One subsystem of C_perfringens_C36 (behzadk/ParaGEM), a genome-scale metabolic model of an organism or community that the file does not name: 8 reactions.
The model file names no subsystems; reactions are grouped by the subsystem or pathway that their identifiers have in BiGG, VMH, KEGG or MetaCyc, so a group may be only a fragment of its pathway.

1. Lipoteichoic acid synthesis  n24   linked  glucose substituted
   2400 UDPglucose + 2400 CDPglycerol + Diglucosyl 1 2 diacylglycerol -> 2400 CMP + 4800 H+ + 2400 UDP + Lipoteichoic acid n24 linked glucose substituted  (cytosol)

2. Lipoteichoic acid synthesis  n24   linked  N acetylglucosamine substituted
   2400 UDP-N-acetyl-D-glucosamine + 2400 CDPglycerol + Diglucosyl 1 2 diacylglycerol -> 2400 CMP + 4800 H+ + 2400 UDP + Lipoteichoic acid n24 linked N acetyl D glucosamine  (cytosol)

3. Lipoteichoic acid synthesis  n24   unliked  D alanine substituted
   2400 D-Alanine + 2400 ATP + 2400 H2O + 2400 CDPglycerol + Diglucosyl 1 2 diacylglycerol -> 2400 AMP + 2400 CMP + 4800 H+ + 2400 Diphosphate + Lipoteichoic acid n24 linked D alanine substituted  (cytosol)

4. Lipoteichoic acid synthesis  n24   linked  unsubstituted
   2400 CDPglycerol + Diglucosyl 1 2 diacylglycerol -> 2400 CMP + 2400 H+ + Lipoteichoic acid n24 linked unsubstituted  (cytosol)

5. Peptidoglycan subunit synthesis
   Undecaprenyl-diphospho-N-acetylmuramoyl-(N-acetylglucosamine)-L-ala-D-glu-meso-2,6-diaminopimeloyl-D-ala-D-ala -> H+ + Undecaprenyl diphosphate + Peptidoglycan subunit of Bacillus subtilis  (cytosol)

6. Glycerol teichoic acid  n45   unlinked  unsubstituted
   UDP-N-acetyl-D-glucosamine + UDP-N-acetyl-D-mannosamine + 45 CDPglycerol -> 45 CMP + 46 H+ + UDP + UMP + Glycerol teichoic acid n45 unlinked unsubstituted  (cytosol)

7. Glycerol teichoic acid  n45   unlinked  D ala substituted
   45 D-Alanine + 45 ATP + 45 H2O + UDP-N-acetyl-D-glucosamine + UDP-N-acetyl-D-mannosamine + 45 CDPglycerol -> 45 AMP + 45 CMP + 91 H+ + 45 Diphosphate + UDP + UMP + Glycerol teichoic acid n45 unlinked D ala substituted  (cytosol)

8. Glycerol teichoic acid  n45   unlinked  glucose substituted
   H2O + UDP-N-acetyl-D-glucosamine + UDP-N-acetyl-D-mannosamine + 45 UDPglucose + 45 CDPglycerol -> 45 CMP + 91 H+ + 46 UDP + UMP + Glycerol teichoic acid n45 unlinked glucose substituted  (cytosol)

Subsystem: Cell wall